Lysine biosynthesis in Lacticaseibacillus rhamnosus
Subsystem of Lactobacillus rhamnosus strain Lr032 (Tjmoutinho/Lactobacillus), a genome-scale metabolic model of Lacticaseibacillus rhamnosus. It holds 8 reactions and 9 genes.
The model file names no subsystems; reactions are grouped by the subsystem or pathway that their identifiers have in BiGG, VMH, KEGG or MetaCyc, so a group may be only a fragment of its pathway.

1. Acetyl-L,L-diaminopimelate aminotransferase, EC 2.6.1.-
   2-Oxoglutarate + N-acetyl-LL-2,6-diaminopimelate <=> L-Glutamate + L-2-Acetamido-6-oxopimelate  (cytosol)
   Genes: 47715__SBML_DOTaSBML_DOT__peg_._2811 or 47715__SBML_DOTaSBML_DOT__peg_._3345 or 47715__SBML_DOTaSBML_DOT__peg_._3346

2. Acetyl-CoA:L-2,3,4,5-tetrahydrodipicolinate N2-acetyltransferase, EC 2.3.1.89
   H2O + Acetyl-CoA + tetrahydrodipicolinate <=> CoA + L-2-Acetamido-6-oxopimelate  (cytosol)
   Genes: 47715__SBML_DOTaSBML_DOT__peg_._895

3. N6-Acetyl-LL-2,6-diaminoheptanedioate amidohydrolase, EC 3.5.1.47
   H2O + N-acetyl-LL-2,6-diaminopimelate <=> Acetate + LL-2,6-Diaminopimelate  (cytosol)
   Genes: 47715__SBML_DOTaSBML_DOT__peg_._548 or 47715__SBML_DOTaSBML_DOT__peg_._894

4. LL-2,6-Diaminoheptanedioate 2-epimerase, EC 5.1.1.7
   LL-2,6-Diaminopimelate <=> meso-2,6-Diaminopimelate  (cytosol)
   Genes: 47715__SBML_DOTaSBML_DOT__peg_._2973

5. meso-2,6-diaminoheptanedioate carboxy-lyase (L-lysine-forming), EC 4.1.1.20
   H+ + meso-2,6-Diaminopimelate <=> CO2 + L-Lysine  (cytosol)
   Genes: 47715__SBML_DOTaSBML_DOT__peg_._2978 or 47715__SBML_DOTaSBML_DOT__peg_._896

6. UDP-N-acetylmuramoyl-L-alanyl-D-glutamate:(L)-meso-2,6-diaminoheptanedioate gamma-ligase (ADP-forming), EC 6.3.2.13
   ATP + meso-2,6-Diaminopimelate + UDP-N-acetylmuramoyl-L-alanyl-D-glutamate => ADP + Phosphate + H+ + UDP-N-acetylmuramoyl-L-alanyl-D-gamma-glutamyl-meso-2-6-diaminopimelate  (cytosol)

7. UDP-N-acetylmuramoyl-L-alanyl-D-glutamyl-meso-2,6-diaminoheptanedioate:D-alanyl-D-alanine ligase(ADP-forming), EC 6.3.2.10, 6.3.2.15
   ATP + Ala-Ala + UDP-N-acetylmuramoyl-L-alanyl-D-gamma-glutamyl-meso-2-6-diaminopimelate => ADP + Phosphate + H+ + UDP-N-acetylmuramoyl-L-alanyl-D-glutamyl-6-carboxy-L-lysyl-D-alanyl- D-alanine  (cytosol)

8. rxn03012, EC 3.5.99.-
   L-2-Amino-6-oxopimelate => H2O + H+ + tetrahydrodipicolinate  (cytosol)

Genes: 47715__SBML_DOTaSBML_DOT__peg_._2811, 47715__SBML_DOTaSBML_DOT__peg_._3345, 47715__SBML_DOTaSBML_DOT__peg_._3346, 47715__SBML_DOTaSBML_DOT__peg_._895, 47715__SBML_DOTaSBML_DOT__peg_._2973, 47715__SBML_DOTaSBML_DOT__peg_._548, 47715__SBML_DOTaSBML_DOT__peg_._894, 47715__SBML_DOTaSBML_DOT__peg_._2978, 47715__SBML_DOTaSBML_DOT__peg_._896